116085.174 (emmamglass/ProbioticsAndWomensHealth): Limonene and pinene degradation
Organism: Pseudocoprococcus catus
5 reactions and 9 genes.
The model file names no subsystems; reactions are grouped by the subsystem or pathway that their identifiers have in BiGG, VMH, KEGG or MetaCyc, so a group may be only a fragment of its pathway.
Gene identifiers with a prefix, such as lmoi:VV02_08280, appear to be sequence matches in KEGG and can belong to other species.

- (4S,7R)-4-Isopropenyl-7-methyl-2-oxo-oxepanone + H2O -> (3S)-6-Hydroxy-3-isopropenyl-heptanoate + H+ in the cytosol. 4-isopropenyl-7-methyloxepan-2-one lactonohydrolase (EC 3.1.1.83), encoded by lmoi:VV02_08280 or kphy:AOZ06_24390 or cct:CC1_05780 or lmoi:VV02_16325.
- cis-2-Methyl-5-isopropylhexa-2,5-dienoyl-CoA + H2O <-> 3-Hydroxy-2,6-dimethyl-5-methylene-heptanoyl-CoA in the cytosol. cis-2-Methyl-5-isopropylhexa-2,5-dienoyl-CoA hydro-lyase (EC 4.2.1.17), encoded by tsm:ASU32_18880 or mdx:BTO20_33535.
- trans-2-Methyl-5-isopropylhexa-2,5-dienoyl-CoA + H2O <-> 3-Hydroxy-2,6-dimethyl-5-methylene-heptanoyl-CoA in the cytosol. trans-2-Methyl-5-isopropylhexa-2,5-dienoyl-CoA hydro-lyase (EC 4.2.1.17), encoded by tsm:ASU32_18880 or mdx:BTO20_33535.
- Perillyl alcohol + NAD <-> Perillaldehyde + NADH + H+ in the cytosol. Perillyl-alcohol:NAD+ oxidoreductase (EC 1.1.1.144), encoded by ag:AAC25032.
- Perillaldehyde + H2O + NAD <-> Perillic acid + NADH + 2 H+ in the cytosol. Aldehyde:NAD+ oxidoreductase (EC 1.2.1.3), encoded by cct:CC1_31970 or cct:CC1_34210.

Genes: lmoi:VV02_08280, kphy:AOZ06_24390, cct:CC1_05780, lmoi:VV02_16325, cct:CC1_31970, cct:CC1_34210, tsm:ASU32_18880, mdx:BTO20_33535, ag:AAC25032